1432_or_mb1_mdr_rdr_dp_mb2_lib_bz_fix (JorgeAEP/JorgeEspejel_MasterThesis): 4 hydroxyphenylacetate catabolism
Organism: an organism or community that the file does not name
11 reactions and 7 genes.
The model file names no subsystems; reactions are grouped by the subsystem or pathway that their identifiers have in BiGG, VMH, KEGG or MetaCyc, so a group may be only a fragment of its pathway.

1. 4 hydroxyphenylacetate 3 monooxygenase FADH2, EC 1.14.14.9
   FADH2 + O2 + 4-Hydroxyphenylacetate → FAD + H2O + 3-4-Dihydroxyphenylacetate  (cytosol)
   Genes: KOCFGI_02608

2. 3 4 dihydroxyphenylacetate 2 3 dioxygenase, EC 1.13.11.15
   3-4-Dihydroxyphenylacetate + O2 → 2-Hydroxy-5-carboxymethylmuconate-Semialdehyde + H+  (cytosol)

3. 4 carboxy 2 hydroxymuconate 6 semialdehyde dehydrogenase, EC 1.1.1.312, 1.2.1.60
   2-Hydroxy-5-carboxymethylmuconate-Semialdehyde + H2O + NAD+ → 5-Carboxymethyl-2-hydroxymuconate + 2 H+ + NADH  (cytosol)
   Genes: KOCFGI_02611

4. 5 carboxymethyl 2 hydroxymuconate delta isomerase, EC 5.3.3.10
   5-Carboxymethyl-2-hydroxymuconate → 5-Carboxy-2-oxohept-3-enedioate  (cytosol)
   Genes: KOCFGI_02610

5. 5 carboxy 2 oxohept 3 enedioate decarboxylation
   5-Carboxy-2-oxohept-3-enedioate + H+ → 2-Hydroxyhepta-2-4-dienedioate + CO2  (cytosol)
   Genes: KOCFGI_06077

6. 2hh24dd hydratase
   2-Hydroxyhepta-2-4-dienedioate + H2O → 4-Hydroxy-2-ketopimelate  (cytosol)
   Genes: KOCFGI_02615

7. 4h2kpi Lyase, EC 4.1.2.52
   4-Hydroxy-2-ketopimelate → Pyruvate + Succinic semialdehyde  (cytosol)
   Genes: KOCFGI_02616

8. 4 hydroxyphenylacetate 3 monooxygenase FADH2, EC 1.14.14.9
   FADH2 + O2 + 4 Hydroxyphenylacetic acid C8H8O3 → FAD + H2O + 3-4-Dihydroxyphenylacetate  (cytosol)
   Genes: KOCFGI_02608

9. 3 4 dihydroxyphenylacetate 2 3 dioxygenase, EC 1.13.11.15
   3-4-Dihydroxyphenylacetate + O2 → 2-Hydroxy-5-carboxymethylmuconate-Semialdehyde + H+  (cytosol)

10. 4 hydroxyphenylacetate 3 monooxygenase nadh, EC 1.14.14.9
   H+ + NADH + O2 + 4 Hydroxyphenylacetic acid C8H8O3 → H2O + NAD+ + 3-4-Dihydroxyphenylacetate  (cytosol)
   Genes: KOCFGI_02608 or KOCFGI_02609

11. 4 hydroxyphenylacetate 3 monooxygenase nadh, EC 1.14.14.9
   4-Hydroxyphenylacetate + H+ + NADH + O2 → 3-4-Dihydroxyphenylacetate + H2O + NAD+  (cytosol)
   Genes: KOCFGI_02608 or KOCFGI_02609 or (KOCFGI_02608 and KOCFGI_02609)

Genes: KOCFGI_02615, KOCFGI_02616, KOCFGI_02608, KOCFGI_02609, KOCFGI_02611, KOCFGI_02610, KOCFGI_06077